Reactions with no subsystem in an organism or community that the file does not name (part 2 of 2)
Subsystem of Coproplasma_stercoravium_corn_gapFilled_adapted (ParkinsonLab/Chicken_microbiome), a genome-scale metabolic model of an organism or community that the file does not name. It holds 337 reactions and 20 genes.

151. Lead (Pb+2) ABC transporter
   H2O [cytosol] + ATP [cytosol] + Pb [cytosol] → H+ [cytosol] + ADP [cytosol] + Phosphate [cytosol] + Pb [extracellular space]
   Genes: k141_1020_27_1787

152. H+/K+ gastric/non-gastric P-ATPase and ABC ATPase
   H2O [cytosol] + ATP [cytosol] + K+ [extracellular space] → ADP [cytosol] + Phosphate [cytosol] + H+ [extracellular space] + K+ [cytosol]
   Genes: k141_844_1_2247
   MetaNetX MNXR100657

153. Na+/K+-exchanging ATPase
   H2O [cytosol] + ATP [cytosol] + K+ [extracellular space] + Na+ [cytosol] → H+ [cytosol] + ADP [cytosol] + Phosphate [cytosol] + K+ [cytosol] + Na+ [extracellular space]
   Genes: k141_844_1_2247

154. potassium sodium antiporter
   K+ [cytosol] + Na+ [extracellular space] ⇌ K+ [extracellular space] + Na+ [cytosol]
   MetaNetX MNXR101907

155. L-arabinose transport via ABC system
   H2O [cytosol] + ATP [cytosol] + D-Arabinose [extracellular space] → H+ [cytosol] + ADP [cytosol] + Phosphate [cytosol] + D-Arabinose [cytosol]
   Genes: k141_689_5904_4264 or k141_889_1908_817

156. rxn11140
   H2O [cytosol] + ATP [cytosol] + Maltodextrin [extracellular space] → H+ [cytosol] + ADP [cytosol] + Phosphate [cytosol] + Maltodextrin [cytosol]
   Genes: k141_889_1908_817

157. ammonia transporter
   H+ [extracellular space] + NH3 [extracellular space] → H+ [cytosol] + NH3 [cytosol]
   Genes: k141_687_994_2283

158. Cellobiose transport via proton symport
   H+ [extracellular space] + CELB [extracellular space] ⇌ H+ [cytosol] + CELB [cytosol]
   Genes: k141_889_1908_817

159. NADH-Ubiquinone Oxidoreductase (Na+ translocating)
   H+ [cytosol] + NADH [cytosol] + 2 Na+ [cytosol] + Ubiquinone-8 [cytosol] → NAD [cytosol] + 2 Na+ [extracellular space] + Ubiquinol-8 [cytosol]

160. D-mannose transport via ABC system
   H2O [cytosol] + ATP [cytosol] + D-Mannose [extracellular space] → H+ [cytosol] + ADP [cytosol] + Phosphate [cytosol] + D-Mannose [cytosol]
   Genes: k141_889_1908_817

161. D-mannitol transport via ABC system
   H2O [cytosol] + ATP [cytosol] + D-Mannitol [extracellular space] → H+ [cytosol] + ADP [cytosol] + Phosphate [cytosol] + D-Mannitol [cytosol]
   Genes: k141_889_1908_817

162. folate ABC transporter
   H2O [cytosol] + ATP [cytosol] + Folate [extracellular space] → H+ [cytosol] + ADP [cytosol] + Phosphate [cytosol] + Folate [cytosol]
   Genes: k141_421_2123_1272

163. H2Ot5
   H2O [extracellular space] ⇌ H2O [cytosol]
   MetaNetX MNXR98641

164. CO2 transporter via diffusion
   CO2 [extracellular space] ⇌ CO2 [cytosol]
   MetaNetX MNXR96810

165. O2 transport via diffusion
   O2 [extracellular space] ⇌ O2 [cytosol]
   MetaNetX MNXR102090

166. 5-Methylthio-D-ribose transport in/out via proton symport
   H+ [extracellular space] + 5-Methylthio-D-ribose [extracellular space] ⇌ H+ [cytosol] + 5-Methylthio-D-ribose [cytosol]

167. acetate reversible transport via proton symport, EC 2.A.1.13.-
   H+ [extracellular space] + Acetate [extracellular space] ⇌ H+ [cytosol] + Acetate [cytosol]
   MetaNetX MNXR95429

168. propionate transp or t in via proton symp or t, EC 2.A.20.-.-
   H+ [extracellular space] + Propionate [extracellular space] ⇌ H+ [cytosol] + Propionate [cytosol]

169. Urea transport via facilitate diffusion
   Urea [extracellular space] ⇌ Urea [cytosol]
   MetaNetX MNXR105156

170. (R)-Propane-1,2-diol transport via diffusion (extracellular to periplasm)
   (R)-1,2-Propanediol [cytosol] ⇌ (R)-1,2-Propanediol [extracellular space]
   MetaNetX MNXR94683

171. (S)-Propane-1,2-diol transport via diffusion (extracellular to periplasm)
   1,2-Propanediol [cytosol] ⇌ 1,2-Propanediol [extracellular space]

172. Cyanide transport via diffusion (extracellular to periplasm)
   HCN [cytosol] ⇌ HCN [extracellular space]

173. Dimethyl sulfoxide transport via diffusion (extracellular to periplasm)
   DMSO [cytosol] ⇌ DMSO [extracellular space]
   MetaNetX MNXR97533

174. Dimethyl sulfide transport via diffusion (extracellular to periplasm)
   Methyl sulfide [cytosol] ⇌ Methyl sulfide [extracellular space]

175. ethanol transport via diffusion (extracellular to periplasm)
   Ethanol [cytosol] ⇌ Ethanol [extracellular space]
   MetaNetX MNXR97980

176. Glyceraldehyde transport via diffusion (extracellular to periplasm)
   D-Glyceraldehyde [cytosol] ⇌ D-Glyceraldehyde [extracellular space]

177. hydrogen peroxide transport via diffusion (external)
   H2O2 [cytosol] ⇌ H2O2 [extracellular space]
   MetaNetX MNXR98640

178. Indole transport via diffusion (extracellular to periplasm)
   indol [cytosol] ⇌ indol [extracellular space]
   MetaNetX MNXR100836

179. molybdate transport via diffusion (extracellular to periplasm)
   Molybdate [cytosol] ⇌ Molybdate [extracellular space]

180. nitrious oxide transport via diffusion (extracellular to periplasm)
   Nitrous oxide [cytosol] ⇌ Nitrous oxide [extracellular space]

181. nitric oxide transport via diffusion (extracellular to periplasm)
   NO [cytosol] ⇌ NO [extracellular space]

182. propanal transport via diffusion (extracellular to periplasm)
   Propanal [cytosol] ⇌ Propanal [extracellular space]

183. Trimethylamine N-oxide transport via diffusion (extracellular to periplasm)
   (CH3)3NO [cytosol] ⇌ (CH3)3NO [extracellular space]

184. Methanethiol Transport
   MTTL [extracellular space] ⇌ MTTL [cytosol]

185. Methane Transport
   Methane [extracellular space] ⇌ Methane [cytosol]
   MetaNetX MNXR96664

186. CO transporter via diffusion
   H+ [extracellular space] + CO [cytosol] ⇌ H+ [cytosol] + CO [extracellular space]
   MetaNetX MNXR96863

187. Methanol diffusion
   Methanol [extracellular space] ⇌ Methanol [cytosol]
   MetaNetX MNXR101464

188. Nitrogen exchange, diffusion
   N2 [extracellular space] ⇌ N2 [cytosol]

189. Ex16
   hn [extracellular space] ⇌ hn [cytosol]

190. TrnRxn_cpd03662
   n-Butanol [cytosol] ⇌ n-Butanol [extracellular space]

191. Acetone diffusion
   Acetone [cytosol] ⇌ Acetone [extracellular space]

192. rxn90023_c0
   1,3-Propanediol [cytosol] ⇌ 1,3-Propanediol [extracellular space]

193. 5-aminolevulinate hydro-lyase (adding 5-aminolevulinate and cyclizing; porphobilinogen-forming), EC 4.2.1.24
   2 5-Aminolevulinate → H+ + 2 H2O + Porphobilinogen  (cytosol)
   KEGG R00036; MetaNetX MNXR103095

194. porphobilinogen:(4-[2-carboxyethyl]-3-[carboxymethyl]pyrrol-2-yl)methyltransferase (hydrolysing), EC 2.5.1.61, 4.3.1.8
   H2O + 4 Porphobilinogen → 4 NH3 + Hydroxymethylbilane  (cytosol)
   KEGG R00084; MetaNetX MNXR100658

195. Hydroxymethylbilane hydro-lyase(cyclizing), EC 4.2.1.75
   Hydroxymethylbilane ⇌ H2O + UroporphyrinogenIII  (cytosol)
   KEGG R03165; MetaNetX MNXR105139

196. Uroporphyrinogen-III carboxy-lyase, EC 4.1.1.37
   4 H+ + UroporphyrinogenIII → 4 CO2 + CoproporphyrinogenIII  (cytosol)
   KEGG R03197; MetaNetX MNXR105140

197. ATP:carbamate phosphotransferase, EC 2.7.2.2
   CO2 + ATP + NH3 ⇌ 2 H+ + ADP + Carbamoylphosphate  (cytosol)
   KEGG R00150; MetaNetX MNXR96482

198. 2-phospho-D-glycerate hydro-lyase (phosphoenolpyruvate-forming), EC 4.2.1.11
   2-Phospho-D-glycerate ⇌ H2O + Phosphoenolpyruvate  (cytosol)
   KEGG R00658; MetaNetX MNXR97932

199. cellobiose transport via PEP:Pyr PTS
   Phosphoenolpyruvate [cytosol] + CELB [extracellular space] → Pyruvate [cytosol] + cellobiose 6-phoshate [cytosol]
   Genes: k141_889_1908_817

200. Acetyl-CoA:formate C-acetyltransferase, EC 2.3.1.54
   Pyruvate + CoA → Acetyl-CoA + Formate  (cytosol)
   KEGG R00212; MetaNetX MNXR102514

201. pyruvate ferredoxin oxidoreductase, EC 1.2.7.1, 1.2.7.2
   CO2 + H+ + Acetyl-CoA + 2 Reducedferredoxin ⇌ Pyruvate + CoA + 2 Oxidizedferredoxin  (cytosol)

202. L-Alanine:3-oxopropanoate aminotransferase, EC 2.6.1.18
   L-Alanine + 3-Oxopropanoate ⇌ Pyruvate + beta-Alanine  (cytosol)
   KEGG R00907; MetaNetX MNXR95865

203. N-Acetylneuraminate pyruvate-lyase (N-acetyl-D-mannosamine-forming), EC 4.1.3.3
   Neu5Ac ⇌ Pyruvate + N-Acetyl-D-mannosamine  (cytosol)
   KEGG R01811; MetaNetX MNXR95296

204. 1-Deoxy-D-xylulose-5-phosphate pyruvate-lyase (carboxylating), EC 2.2.1.7, 4.1.3.37
   Pyruvate + H+ + Glyceraldehyde3-phosphate → CO2 + 1-deoxy-D-xylulose5-phosphate  (cytosol)
   KEGG R05636; MetaNetX MNXR97831

205. 1-Deoxy-D-xylulose-5-phosphate isomeroreductase, EC 1.1.1.267
   NADP + 2-C-methyl-D-erythritol4-phosphate ⇌ H+ + NADPH + 1-deoxy-D-xylulose5-phosphate  (cytosol)
   KEGG R05688; MetaNetX MNXR97830

206. rxn11174
   Pyruvate + L-Glutamate ⇌ 2-Oxoglutarate + D-Alanine  (cytosol)

207. beta-alanine:2-oxoglutarate aminotransferase, EC 2.6.1.19, 2.6.1.55
   2-Oxoglutarate + beta-Alanine ⇌ L-Glutamate + 3-Oxopropanoate  (cytosol)
   KEGG R00908; MetaNetX MNXR95862

208. ATP:L-glutamate 1-phosphotransferase, EC 2.7.2.13
   H+ + ATP + L-Glutamate ⇌ ADP + L-Glutamyl 1-phosphate  (cytosol)
   KEGG R00241; MetaNetX MNXR106438

209. glutamate racemase, EC 5.1.1.3
   L-Glutamate ⇌ D-Glutamate  (cytosol)
   KEGG R00260; MetaNetX MNXR100288

210. UDP-N-acetylmuramoyl-L-alanine:D-glutamate ligase(ADP-forming), EC 6.3.2.9
   ATP + UDP-N-acetylmuramoyl-L-alanine + D-Glutamate → H+ + ADP + Phosphate + UDP-N-acetylmuramoyl-L-alanyl-D-glutamate  (cytosol)
   KEGG R02783; MetaNetX MNXR105038

211. 7,8-dihydropteroate:L-glutamate ligase (ADP-forming), EC 6.3.2.12
   ATP + L-Glutamate + Dihydropteroate → H+ + ADP + Phosphate + Dihydrofolate  (cytosol)
   MetaNetX MNXR97403

212. 5,6,7,8-Tetrahydrofolate:NADP+ oxidoreductase, EC 1.5.1.3, 1.5.1.4
   NADP + Tetrahydrofolate ⇌ H+ + NADPH + Dihydrofolate  (cytosol)
   KEGG R00939; MetaNetX MNXR97401

213. D-Amino acid dehydrogenase, EC 1.4.99.6
   H+ + H2O + FAD + D-Alanine → Pyruvate + NH3 + FADH2  (cytosol)

214. ferredoxin hydrogenase (chemiosmosis), EC 1.12.7.2
   4 H+ [cytosol] + 2 Reducedferredoxin [cytosol] ⇌ 2 H+ [extracellular space] + 2 Oxidizedferredoxin [cytosol] + H2 [cytosol]

215. methylene tetrahydrofolate reductase (bifurcating)
   2 NAD + 2 Reducedferredoxin + 5-Methyltetrahydrofolate ⇌ 2 NADH + 5-10-Methylenetetrahydrofolate + 2 Oxidizedferredoxin  (cytosol)

216. hydrogen transport via diffusion (extracellular to periplasm)
   H2 [cytosol] ⇌ H2 [extracellular space]

217. acetyl-CoA carboxylase carboxyl transferase subunit alpha
   CO2 + H2O + ATP + Acetyl-CoA → 2 H+ + ADP + Phosphate + Malonyl-CoA  (cytosol)

218. b-ketoacyl synthetase (Iso-C17:0)
   17 H+ + 12 NADPH + 6 Malonyl-CoA + Isovaleryl-CoA → 6 CO2 + 5 H2O + 12 NADP + 7 CoA + fa11  (cytosol)

219. FACOAL170(ISO), EC 6.2.1.3
   ATP + CoA + fa11 → AMP + PPi + fa11coa  (cytosol)

220. b-ketoacyl synthetase (Anteiso-C17:0)
   17 H+ + 12 NADPH + 6 Malonyl-CoA + 2-Methylbutyryl-CoA → 6 CO2 + 5 H2O + 12 NADP + 7 CoA + fa12  (cytosol)

221. FACOAL170(anteiso), EC 6.2.1.3
   ATP + CoA + fa12 → AMP + PPi + fa12coa  (cytosol)

222. D-fructose transport via PEP:Pyr PTS
   Phosphoenolpyruvate [cytosol] + D-Fructose [extracellular space] → Pyruvate [cytosol] + D-fructose-1-phosphate [cytosol]
   Genes: k141_689_5904_4264

223. Fructose transport via PEP:Pyr PTS (f6p generating) (periplasm)
   Phosphoenolpyruvate [cytosol] + D-Fructose [extracellular space] → Pyruvate [cytosol] + D-fructose-6-phosphate [cytosol]
   Genes: k141_689_5904_4264

224. sedoheptulose-7-phosphate:D-glyceraldehyde-3-phosphate glyceronetransferase, EC 2.2.1.2
   Glyceraldehyde3-phosphate + Sedoheptulose7-phosphate ⇌ D-fructose-6-phosphate + D-Erythrose4-phosphate  (cytosol)
   KEGG R08575; MetaNetX MNXR112107

225. Glucosamine-6-phosphate deaminase
   H2O + D-Glucosamine1-phosphate ⇌ NH3 + D-fructose-6-phosphate  (cytosol)

226. Phosphoenolpyruvate:3-phosphoshikimate 5-O-(1-carboxyvinyl)-transferase, EC 2.5.1.19
   Phosphoenolpyruvate + 3-phosphoshikimate ⇌ Phosphate + 5-O--1-Carboxyvinyl-3-phosphoshikimate  (cytosol)
   KEGG R03460; MetaNetX MNXR103226

227. N-Acetyl-D-glucosamine transport via PEP:Pyr PTS
   Phosphoenolpyruvate [cytosol] + N-Acetyl-D-glucosamine [extracellular space] → Pyruvate [cytosol] + N-Acetyl-D-glucosamine 6-phosphate [cytosol]

228. N-Acetyl-D-glucosamine 1-phosphate 1,6-phosphomutase, EC 5.4.2.3, 2.7.5.2
   N-Acetyl-D-glucosamine 6-phosphate ⇌ N-Acetyl-D-glucosamine1-phosphate  (cytosol)

229. UTP:N-acetyl-alpha-D-glucosamine-1-phosphate uridylyltransferase, EC 2.7.7.23
   UTP + N-Acetyl-D-glucosamine1-phosphate ⇌ PPi + UDP-N-acetylglucosamine  (cytosol)

230. UDP-N-acetyl-D-glucosamine 2-epimerase, EC 5.1.3.14
   UDP-N-acetylglucosamine ⇌ UDP-N-acetyl-D-mannosamine  (cytosol)
   MetaNetX MNXR105024

231. L-ornithine carboxy-lyase (putrescine-forming), EC 4.1.1.17
   H+ + Ornithine → CO2 + Putrescine  (cytosol)
   KEGG R00670; MetaNetX MNXR102209

232. L-ornithine ammonia-lyase (cyclizing; L-proline-forming), EC 4.3.1.12
   Ornithine → NH3 + L-Proline  (cytosol)
   KEGG R00671; MetaNetX MNXR102218

233. proline oxidase, EC 1.5.1.2
   Ubiquinone-8 + L-Proline → H+ + Ubiquinol-8 + 1-Pyrroline-5-carboxylate  (cytosol)

234. (S)-1-pyrroline-5-carboxylate:NADP+ oxidoreductase, EC 1.2.1.88, 1.5.1.12
   2 H2O + NADP + 1-Pyrroline-5-carboxylate → H+ + NADPH + L-Glutamate  (cytosol)
   KEGG R00708; MetaNetX MNXR106651

235. N6-(1,2-dicarboxyethyl)AMP AMP-lyase (fumarate-forming), EC 4.3.2.2
   Adenylosuccinate ⇌ AMP + Fumarate  (cytosol)
   KEGG R01083; MetaNetX MNXR95493

236. 1-(5'-Phosphoribosyl)-5-amino-4-(N-succinocarboxamide)-imidazole AMP-lyase, EC 4.3.2.2
   SAICAR ⇌ H+ + AICAR + Fumarate  (cytosol)
   MetaNetX MNXR95494

237. Transport of dicarboxylates, extracellular, EC 2.A.56.-.-
   2 H+ [extracellular space] + Fumarate [extracellular space] ⇌ 2 H+ [cytosol] + Fumarate [cytosol]

238. Fumarate dependent DHORD, EC 1.3.98.1, 1.3.3.1
   S-Dihydroorotate + Fumarate → Succinate + Orotate  (cytosol)
   KEGG R01867; MetaNetX MNXR97425

239. Orotidine-5'-phosphate:diphosphate phospho-alpha-D-ribosyl-transferase, EC 2.4.2.10
   PRPP + Orotate → H+ + PPi + Orotidylic acid  (cytosol)
   KEGG R01870; MetaNetX MNXR102231

240. orotidine-5'-phosphate carboxy-lyase (UMP-forming), EC 4.1.1.23
   H+ + Orotidylic acid → CO2 + UMP  (cytosol)
   KEGG R00965; MetaNetX MNXR102190

241. 4-methyl-2-oxopentanoate:NAD+ oxidoreductase (CoA-mehtylpropanoylating), EC 1.2.1.25
   NAD + CoA + 4MOP → CO2 + NADH + Isovaleryl-CoA  (cytosol)
   KEGG R01651; MetaNetX MNXR102172

242. ATP:dTDP phosphotransferase, EC 2.7.4.6
   ATP + dTDP ⇌ ADP + TTP  (cytosol)
   KEGG R02093; MetaNetX MNXR101937

243. (S)-4-Amino-5-oxopentanoate 4,5-aminomutase, EC 5.4.3.8
   5-Aminolevulinate ⇌ L-Glutamate1-semialdehyde  (cytosol)
   KEGG R02272; MetaNetX MNXR99850

244. ATP:dUDP phosphotransferase, EC 2.7.4.6
   ATP + dUDP ⇌ ADP + dUTP  (cytosol)
   KEGG R02331; MetaNetX MNXR101938

245. ATP:shikimate 3-phosphotransferase, EC 2.7.1.71
   ATP + Shikimate → H+ + ADP + 3-phosphoshikimate  (cytosol)
   KEGG R02412; MetaNetX MNXR104379

246. Shikimate:NADP+ 3-oxidoreductase, EC 1.1.1.25
   NADP + Shikimate ⇌ H+ + NADPH + 3-Dehydroshikimate  (cytosol)
   KEGG R02413; MetaNetX MNXR104378

247. 3-Dehydroquinate hydro-lyase, EC 4.2.1.10
   5-Dehydroquinate → H2O + 3-Dehydroshikimate  (cytosol)
   KEGG R03084; MetaNetX MNXR97449

248. (S)-3-methyl-2-oxopentanoate:NAD+ 2-oxidoreductase (CoA-methylbutanoylating), EC 1.2.1.25
   NAD + CoA + 3MOP → CO2 + NADH + 2-Methylbutyryl-CoA  (cytosol)
   MetaNetX MNXR102174

249. UDP-N-acetylmuramate:NADP+ oxidoreductase, EC 1.3.1.98, 1.1.1.158
   H+ + NADH + UDP-N-acetylglucosamine enolpyruvate → NAD + UDP-MurNAc  (cytosol)
   MetaNetX MNXR108012

250. Nicotinate-nucleotide:pyrophosphate phosphoribosyltransferase (carboxylating), EC 2.4.2.19
   H+ + PRPP + Quinolinate → CO2 + PPi + Nicotinate ribonucleotide  (cytosol)
   KEGG R03348; MetaNetX MNXR101980

251. 2-amino-4-hydroxy-6-(D-erythro-1,2,3-trihydroxypropyl)-7,8-dihydropteridine glycolaldehyde-lyase, EC 4.1.2.25
   Dihydroneopterin → Glycolaldehyde + 6-hydroxymethyl dihydropterin  (cytosol)
   MetaNetX MNXR97415

252. glycolaldehyde:NAD+ oxidoreductase, EC 1.2.1.21
   H2O + NAD + Glycolaldehyde ⇌ 2 H+ + NADH + Glycolate  (cytosol)
   KEGG R01333; MetaNetX MNXR100060

253. 2-amino-4-hydroxy-6-hydroxymethyl-7,8-dihydropteridine:4-aminobenzoate 2-amino-4-hydroxydihydropteridine-6-methenyltransferase, EC 2.5.1.15
   ABEE + 6-hydroxymethyl dihydropterin → H2O + Dihydropteroate  (cytosol)
   MetaNetX MNXR107926

254. 5'-Phosphoribosylformylglycinamide:L-glutamine amido-ligase (ADP-forming), EC 6.3.5.3
   H2O + ATP + L-Glutamine + N-Formyl-GAR → H+ + ADP + Phosphate + L-Glutamate + 5'-Phosphoribosylformylglycinamidine  (cytosol)
   MetaNetX MNXR108904

255. Dihydroneopterin monophosphate dephosphorylase, EC 3.6.1.-
   Phosphate + Dihydroneopterin ⇌ H2O + Dihydroneopterin phosphate  (cytosol)
   MetaNetX MNXR97679

256. Dihydroneopterin triphosphate pyrophosphatase, EC 3.6.1.-, 3.6.1.67
   H2O + 7,8-Dihydroneopterin 3'-triphosphate → H+ + PPi + Dihydroneopterin phosphate  (cytosol)
   KEGG R04638; MetaNetX MNXR97680

257. CTP: 2-C-Methyl-D-erythritol 4-phosphate cytidylyltransferase, EC 2.7.7.60
   CTP + 2-C-methyl-D-erythritol4-phosphate ⇌ PPi + 4--cytidine5-diphospho-2-C-methyl-D-erythritol  (cytosol)
   KEGG R05633; MetaNetX MNXR96807

258. ATP:4-(Cytidine 5'-diphospho)-2-C-methyl-D-erythritol 2-phosphotransferase, EC 2.7.1.148
   ATP + 4--cytidine5-diphospho-2-C-methyl-D-erythritol → H+ + ADP + 2-phospho-4--cytidine5-diphospho-2-C-methyl-D-erythritol  (cytosol)
   KEGG R05634; MetaNetX MNXR96558

259. 2-Phospho-4-(cytidine 5'-diphospho)-2-C-methyl-D-erythritol CMP-lyase (cyclizing), EC 4.6.1.12
   2-phospho-4--cytidine5-diphospho-2-C-methyl-D-erythritol → CMP + 2-C-methyl-D-erythritol2-4-cyclodiphosphate  (cytosol)
   KEGG R05637; MetaNetX MNXR101424

260. dimethyallyl diphosphate:NADP+ oxidoreductase, EC 1.17.7.4, 1.17.1.2
   H+ + NADPH + 1-Hydroxy-2-methyl-2-butenyl 4-diphosphate → H2O + NADP + DMAPP  (cytosol)

261. Dimethylallyl-diphosphate:isopentenyl-diphosphate, EC 2.5.1.1
   Isopentenyldiphosphate + DMAPP ⇌ H+ + PPi + Geranyldiphosphate  (cytosol)
   KEGG R01658; MetaNetX MNXR97512

262. Geranyl-diphosphate:isopentenyl-diphosphate geranyltrans-transferase, EC 2.5.1.10
   Isopentenyldiphosphate + Geranyldiphosphate → H+ + PPi + Farnesyldiphosphate  (cytosol)
   KEGG R02003; MetaNetX MNXR99634

263. Undecaprenyl diphosphate synthase, EC 2.5.1.31
   8 Isopentenyldiphosphate + Farnesyldiphosphate → 8 H+ + 8 PPi + Bactoprenyl diphosphate  (cytosol)
   KEGG R06447; MetaNetX MNXR110252

264. Pyridoxal 5-phosphate synthase, EC 4.3.3.6
   L-Glutamine + Glyceraldehyde3-phosphate + D-Ribulose5-phosphate → H+ + 3 H2O + Phosphate + L-Glutamate + Pyridoxal phosphate  (cytosol)
   KEGG R07456; MetaNetX MNXR103369

265. Riboflavin permease
   Riboflavin [extracellular space] ⇌ Riboflavin [cytosol]

266. ATP:riboflavin 5'-phosphotransferase, EC 2.7.1.26
   ATP + Riboflavin → H+ + ADP + FMN  (cytosol)
   KEGG R00549; MetaNetX MNXR103429

267. ATP:FMN adenylyltransferase, EC 2.7.7.2
   ATP + FMN ⇌ PPi + FAD  (cytosol)
   KEGG R00161; MetaNetX MNXR95501

268. Branched chain amino acid:H+ symporter (Leucine)
   H+ [extracellular space] + L-Leucine [extracellular space] ⇌ H+ [cytosol] + L-Leucine [cytosol]

269. HISt2
   H+ [extracellular space] + L-Histidine [extracellular space] ⇌ H+ [cytosol] + L-Histidine [cytosol]

270. THRt2
   H+ [extracellular space] + L-Threonine [extracellular space] ⇌ H+ [cytosol] + L-Threonine [cytosol]
   MetaNetX MNXR104850

271. TYRt6, EC 2.A.3.1.-
   H+ [extracellular space] + L-Tyrosine [extracellular space] ⇌ H+ [cytosol] + L-Tyrosine [cytosol]
   MetaNetX MNXR105003

272. Arginine symporter
   H+ [extracellular space] + L-Arginine [extracellular space] ⇌ H+ [cytosol] + L-Arginine [cytosol]

273. L-Arginine iminohydrolase, EC 3.5.3.6
   H2O + L-Arginine → NH3 + Citrulline  (cytosol)
   KEGG R00552; MetaNetX MNXR95941

274. PHEt6, EC 2.A.3.1.-
   H+ [extracellular space] + L-Phenylalanine [extracellular space] ⇌ H+ [cytosol] + L-Phenylalanine [cytosol]
   MetaNetX MNXR102635

275. Pantothenate reversible transport via proton symport
   H+ [extracellular space] + PAN [extracellular space] ⇌ H+ [cytosol] + PAN [cytosol]

276. Inorganic phosphate transporter, EC 2.A.20.-.-
   Phosphate [extracellular space] + 2 H+ [extracellular space] ⇌ 2 H+ [cytosol] + Phosphate [cytosol]
   MetaNetX MNXR102872

277. L-asparagine transport in via proton symport
   H+ [extracellular space] + L-Asparagine [extracellular space] ⇌ H+ [cytosol] + L-Asparagine [cytosol]
   MetaNetX MNXR96066

278. L-Asparagine amidohydrolase, EC 3.5.1.1, 3.5.1.38
   H2O + L-Asparagine → NH3 + L-Aspartate  (cytosol)
   KEGG R00485; MetaNetX MNXR96056

279. Raffinose transport in via proton symport
   H+ [extracellular space] + Melitose [extracellular space] ⇌ H+ [cytosol] + Melitose [cytosol]

280. Raffinose fructohydrolase, EC 3.2.1.26
   H2O + Melitose → D-Fructose + Melibiose  (cytosol)
   KEGG R02410, R06100; MetaNetX MNXR103420

281. L-tryptophan transport in via proton symport, EC 2.A.3.1.-
   H+ [extracellular space] + L-Tryptophan [extracellular space] ⇌ H+ [cytosol] + L-Tryptophan [cytosol]
   MetaNetX MNXR104950

282. 5-Methyltetrahydrofolate:Corrinoid Co-methyltransferase, EC 2.1.1.258
   H+ + 5-Methyltetrahydrofolate + Corrinoid ⇌ Tetrahydrofolate + Methylcorrinoid  (cytosol)
   MetaNetX MNXR107429

283. Chloride/proton antiport
   H+ [cytosol] + 2 Cl- [extracellular space] ⇌ H+ [extracellular space] + 2 Cl- [cytosol]
   MetaNetX MNXR96796

284. fatty-acid-CoA ligase (octadecanoate transport via vectoral Co-A coupling), EC 6.2.1.3
   ATP [cytosol] + CoA [cytosol] + H+ [extracellular space] + ocdca [extracellular space] → 2 H+ [cytosol] + AMP [cytosol] + PPi [cytosol] + strcoa [cytosol]

285. isopentenyl-diphosphate:NAD+ oxidoreductase, EC 1.17.7.4, 1.17.1.2
   H+ + NADH + 1-Hydroxy-2-methyl-2-butenyl 4-diphosphate → H2O + NAD + Isopentenyldiphosphate  (cytosol)

286. sucrose transport in via proton symport
   H+ [extracellular space] + Sucrose [extracellular space] ⇌ H+ [cytosol] + Sucrose [cytosol]
   MetaNetX MNXR104640

287. phosphoribosylaminoimidazole carboxylase (ATP-dependent)
   CO2 + H2O + ATP + AIR → 2 H+ + ADP + Phosphate + 5'-Phosphoribosyl-4-carboxy-5-aminoimidazole  (cytosol)

288. NAD kinase (dGTP), EC 2.7.1.23
   NAD + dGTP → H+ + NADP + dGDP  (cytosol)

289. diaminopimelate dehydrogenase
   2 H+ + NADPH + NH3 + tetrahydrodipicolinate ⇌ NADP + meso-2,6-Diaminopimelate  (cytosol)
   MetaNetX MNXR97142

290. para-aminobenzoate synthetase component II
   L-Glutamine + Chorismate → Pyruvate + H+ + L-Glutamate + ABEE  (cytosol)

291. ATP:N-acetyl-D-glucosamine 6-phosphotransferase, EC 2.7.1.59
   ATP + N-Acetyl-beta-D-glucosamine → H+ + ADP + N-Acetyl-D-glucosamine 6-phosphate  (cytosol)

292. N-acetylglucosaminidase, extracellular
   H2O + N-Acetyl-beta-D-glucosaminyl-1,6-(N-acetyl-beta-D-glucosaminyl-1,3)- N-acetyl-D-galactosaminyl-R → N-Acetyl-D-glucosamine + N-Acetyl-beta-D-glucosaminyl-1,3-N-acetyl-D-galactosaminyl-R  (extracellular space)

293. L-arogenate hydro-lyase (decarboxylating; L-phenylalanine-forming), EC 4.2.1.51
   H+ + Pretyrosine → CO2 + H2O + L-Phenylalanine  (cytosol)
   KEGG R00691; MetaNetX MNXR95958

294. Chorismate pyruvatemutase, EC 5.4.99.5
   Chorismate → Prephenate  (cytosol)
   KEGG R01715; MetaNetX MNXR96708

295. Prephenate:NAD+ oxidoreductase(decarboxylating), EC 1.3.1.12
   NAD + Prephenate → CO2 + NADH + p-hydroxyphenylpyruvate  (cytosol)
   KEGG R01728; MetaNetX MNXR103121

296. Xylitol:NAD+ 2-oxidoreductase (D-xylulose-forming), EC 1.1.1.9
   NAD + Xylitol ⇌ H+ + NADH + D-Lyxulose  (cytosol)
   KEGG R01896; MetaNetX MNXR105262

297. ATP:D-xylulose 5-phosphotransferase, EC 2.7.1.17
   ATP + D-Lyxulose → H+ + ADP + D-Xylulose5-phosphate  (cytosol)
   KEGG R01639; MetaNetX MNXR105255

298. beta-D-Glucose 1-phosphate 1,6-phosphomutase, EC 5.4.2.6
   beta-D-Glucose 1-phosphate ⇌ beta-D-Glucose 6-phosphate  (cytosol)
   KEGG R02728; MetaNetX MNXR102549

299. diphosphate phosphohydrolase, EC 3.6.1.1
   H2O + PPi → H+ + 2 Phosphate  (cytosol)
   KEGG R00004; MetaNetX MNXR100808

300. Succinate-semialdehyde:NADP+ oxidoreductase, EC 1.2.1.79
   H2O + NADP + 4-Oxobutanoate → 2 H+ + NADPH + Succinate  (cytosol)
   KEGG R00714; MetaNetX MNXR104541

301. L-alanine transport via ABC system (periplasm), EC 3.6.3.22
   H2O [cytosol] + ATP [cytosol] + L-Alanine [extracellular space] → H+ [cytosol] + ADP [cytosol] + Phosphate [cytosol] + L-Alanine [cytosol]

302. L-amino acid ligase (Ala-Ala)
   ATP + 2 L-Alanine → H+ + ADP + Phosphate + Ala-Ala  (cytosol)

303. UDP-N-acetylmuramoyl-L-alanyl-D-glutamyl-meso-2,6-diaminoheptanedioate:D-alanyl-D-alanine ligase(ADP-forming), EC 6.3.2.10
   ATP + UDP-N-acetylmuramoyl-L-alanyl-D-gamma-glutamyl-meso-2-6-diaminopimelate + Ala-Ala → H+ + ADP + Phosphate + UDP-N-acetylmuramoyl-L-alanyl-D-glutamyl-6-carboxy-L-lysyl-D-alanyl- D-alanine  (cytosol)
   KEGG R04617; MetaNetX MNXR109004

304. ATP phosphohydrolase (polar-amino-acid-importing), EC 3.6.3.21
   H2O [cytosol] + ATP [cytosol] + L-Serine [extracellular space] → H+ [cytosol] + ADP [cytosol] + Phosphate [cytosol] + L-Serine [cytosol]

305. ATP phosphohydrolase (polar-amino-acid-importing), EC 3.6.3.21
   H2O [cytosol] + ATP [cytosol] + L-Aspartate [extracellular space] → H+ [cytosol] + ADP [cytosol] + Phosphate [cytosol] + L-Aspartate [cytosol]
   MetaNetX MNXR96103

306. D-Glucitol:NADP+ 1-oxidoreductase, EC 1.1.1.21, 1.1.1.139
   NADP + Sorbitol ⇌ H+ + D-Glucose + NADPH  (cytosol)

307. ATP:D-glucose 6-phosphotransferase, EC 2.7.1.1, 2.7.1.2
   D-Glucose + ATP → H+ + ADP + D-glucose-6-phosphate  (cytosol)
   KEGG R00299; MetaNetX MNXR100612

308. rxn11139
   Maltose + Phosphate ⇌ D-Glucose + Glucose-1-phosphate  (cytosol)

309. ATP phosphohydrolase (polar-amino-acid-importing), EC 3.6.3.21
   H2O [cytosol] + ATP [cytosol] + Glycine [extracellular space] → H+ [cytosol] + ADP [cytosol] + Phosphate [cytosol] + Glycine [cytosol]

310. 5-Phospho-D-ribosylamine:glycine ligase (ADP-forming), EC 6.3.4.13
   ATP + Glycine + 5-Phosphoribosylamine → H+ + ADP + Phosphate + GAR  (cytosol)
   KEGG R04144; MetaNetX MNXR103139

311. acetyl-phosphate ammonia:thioredoxin disulfide oxidoreductase(glycine-forming), EC 1.21.4.2
   H+ + Phosphate + Glycine + trdrd → H2O + NH3 + Acetylphosphate + trdox  (cytosol)
   KEGG R07226; MetaNetX MNXR110913

312. NADPH:oxidized-thioredoxin oxidoreductase, EC 1.8.1.9, 1.6.4.5
   H+ + NADPH + trdox → NADP + trdrd  (cytosol)
   KEGG R02016; MetaNetX MNXR104766

313. Sucrose 6-phosphate fructohydrolase, EC 3.2.1.26
   H2O + 6-Phosphosucrose → D-glucose-6-phosphate + D-Fructose  (cytosol)
   KEGG R03921; MetaNetX MNXR99590

314. exo-beta-fructosidase, EC 3.2.1.80
   H2O + 1F-beta-D-Fructosylsucrose → Sucrose + D-Fructose  (cytosol)

315. Pullulanase (exo, acting on n27-Starch with 3 alpha1-4 bonds)
   3 H2O + starch (n=27, 3xalpha1-6, 23xalpha1-4)-e0 → 2 Amylotriose + Maltooctaose + Maltotridecaose  (extracellular space)

316. alpha or beta glcosidase (acting on maltooctaose), EC 3.2.1.1
   3 H2O + Maltooctaose → 4 Maltose  (extracellular space)

317. maltose transport in via proton symport
   Maltose [extracellular space] + H+ [extracellular space] ⇌ H+ [cytosol] + Maltose [cytosol]
   Genes: k141_1718_1282_2619 or k141_889_1908_817
   MetaNetX MNXR101365

318. alpha or beta glcosidase (acting on maltotridecaose), EC 3.2.1.1
   6 H2O + Maltotridecaose → D-Glucose + 6 Maltose  (extracellular space)

319. D-Glucose-ABC transport, EC 7.5.2.-
   H2O [cytosol] + ATP [cytosol] + D-Glucose [extracellular space] → H+ [cytosol] + D-Glucose [cytosol] + ADP [cytosol] + Phosphate [cytosol]
   Genes: k141_1718_1282_2619 or k141_689_5904_4264 or k141_889_1908_817
   MetaNetX MNXR100236

320. Pullulanase (exo, acting on n19-Starch with 3 alpha1-4 bonds)
   3 H2O + starch (n=19, 3xalpha1-6, 15xalpha1-4)-e0 → 2 D-Glucose + Maltohexaose + Maltoundecaose  (extracellular space)

321. alpha or beta glcosidase (acting on maltoundecaose), EC 3.2.1.1
   5 H2O + Maltoundecaose → D-Glucose + 5 Maltose  (extracellular space)

322. alpha or beta glcosidase (acting on maltohexose), EC 3.2.1.1
   2 H2O + Maltohexaose → 3 Maltose  (extracellular space)

323. debranching enzyme, glycogen α-1,6-glucanohydrolase
   H2O + Glycogen → Maltose + Amylotriose  (extracellular space)

324. zinc transport via ABC system, EC 3.A.1.15.-, 7.2.2.s
   H2O [cytosol] + ATP [cytosol] + Zn2+ [extracellular space] → H+ [cytosol] + ADP [cytosol] + Phosphate [cytosol] + Zn2+ [cytosol]
   Genes: k141_1020_27_1787
   MetaNetX MNXR105281

325. Zn2+-exporting ATPase, EC 3.6.3.5, 7.2.2.j
   H2O [cytosol] + ATP [cytosol] + Zn2+ [cytosol] → H+ [cytosol] + ADP [cytosol] + Phosphate [cytosol] + Zn2+ [extracellular space]
   Genes: k141_1020_27_1787
   MetaNetX MNXR105277

326. monosaccharide-transporting ATPase, EC 3.6.3.17
   H2O [cytosol] + ATP [cytosol] + D-Ribose [extracellular space] → H+ [cytosol] + ADP [cytosol] + Phosphate [cytosol] + D-Ribose [cytosol]
   Genes: k141_689_5904_4264
   MetaNetX MNXR104034

327. D-ribose transport out via ABC system, EC 3.A.1.2.-
   H2O [cytosol] + ATP [cytosol] + D-Ribose [cytosol] → H+ [cytosol] + ADP [cytosol] + Phosphate [cytosol] + D-Ribose [extracellular space]
   Genes: k141_689_5904_4264

328. Cobalt-ABC transport
   H2O [cytosol] + ATP [cytosol] + Co2+ [extracellular space] → H+ [cytosol] + ADP [cytosol] + Phosphate [cytosol] + Co2+ [cytosol]
   Genes: k141_1020_27_1787 or k141_998_147_1937

329. Cobalt (Co+2) ABC transporter (periplasm)
   H2O [cytosol] + ATP [cytosol] + Co2+ [cytosol] → H+ [cytosol] + ADP [cytosol] + Phosphate [cytosol] + Co2+ [extracellular space]
   Genes: k141_1020_27_1787 or k141_998_147_1937

330. nickel transport via ABC system, EC 3.6.3.24, 7.2.2.i
   H2O [cytosol] + ATP [cytosol] + Ni2+ [extracellular space] → H+ [cytosol] + ADP [cytosol] + Phosphate [cytosol] + Ni2+ [cytosol]
   Genes: k141_1020_27_1787 or k141_844_1_2247 or k141_998_147_1937

331. Nickle (Ni+2) ABC transporter (periplasm)
   H2O [cytosol] + ATP [cytosol] + Ni2+ [cytosol] → H+ [cytosol] + ADP [cytosol] + Phosphate [cytosol] + Ni2+ [extracellular space]
   Genes: k141_1020_27_1787 or k141_844_1_2247 or k141_998_147_1937

332. calcium efflux  via ABC system, EC 3.6.3.-, 3.6.3.8, 7.2.2.h
   H2O [cytosol] + ATP [cytosol] + Ca2+ [cytosol] → H+ [cytosol] + ADP [cytosol] + Phosphate [cytosol] + Ca2+ [extracellular space]
   Genes: k141_1020_27_1787 or k141_844_1_2247
   MetaNetX MNXR96435

333. calcium transport via ABC system, EC 3.6.3.-
   H2O [cytosol] + ATP [cytosol] + Ca2+ [extracellular space] → H+ [cytosol] + ADP [cytosol] + Phosphate [cytosol] + Ca2+ [cytosol]
   Genes: k141_1020_27_1787 or k141_844_1_2247
   MetaNetX MNXR96434

334. Cadmium-translocating P-type ATPase, EC 3.6.3.3, 3.6.3.46, 3.A.3.-.-
   H2O [cytosol] + ATP [cytosol] + Cd2+ [cytosol] → H+ [cytosol] + ADP [cytosol] + Phosphate [cytosol] + Cd2+ [extracellular space]
   Genes: k141_1020_27_1787 or k141_844_1_2247

335. cadmium transport in via ABC system
   H2O [cytosol] + ATP [cytosol] + Cd2+ [extracellular space] → H+ [cytosol] + ADP [cytosol] + Phosphate [cytosol] + Cd2+ [cytosol]
   Genes: k141_1020_27_1787 or k141_844_1_2247

336. Copper-transporting ATPase, EC 3.6.3.-, 3.6.3.4, 3.A.3.-.-
   H2O [cytosol] + ATP [cytosol] + Cu2+ [cytosol] → H+ [cytosol] + ADP [cytosol] + Phosphate [cytosol] + Cu2+ [extracellular space]
   Genes: k141_1020_24_1766
   MetaNetX MNXR96950

337. Copper transport via ABC system
   H2O [cytosol] + ATP [cytosol] + Cu2+ [extracellular space] → H+ [cytosol] + ADP [cytosol] + Phosphate [cytosol] + Cu2+ [cytosol]
   Genes: k141_1020_24_1766